Respiration in Helicobacter typhlonius
Subsystem of Helicobacter typhlonius ATCC BAA 367 (ModelSEED/AGORA2_models), a genome-scale metabolic model of Helicobacter typhlonius. It holds 3 reactions.
The model file names no subsystems; reactions are grouped by the subsystem or pathway that their identifiers have in BiGG, VMH, KEGG or MetaCyc, so a group may be only a fragment of its pathway.

reaction | equation | compartment | EC | gene rule | PMID
ATP synthase (four protons for one ATP), periplasmatic | ADP [cytoplasm] + 4 proton [periplasm] + hydrogenphosphate [cytoplasm] -> ATP [cytoplasm] + Water [cytoplasm] + 3 proton [cytoplasm] | several | - | - | -
formate dehydrogenase (quinone-8: 2 protons), periplasmatic | Formate [cytoplasm] + 3 proton [cytoplasm] + Ubiquinone-8 [cytoplasm] -> Carbon dioxide [cytoplasm] + 2 proton [periplasm] + Ubiquinol-8 [cytoplasm] | several | - | - | -
NADH dehydrogenase (ubiquinone-8 & 3.5 protons), periplasmatic | 4.5 proton [cytoplasm] + Nicotinamide adenine dinucleotide - reduced [cytoplasm] + Ubiquinone-8 [cytoplasm] -> 3.5 proton [periplasm] + Nicotinamide adenine dinucleotide [cytoplasm] + Ubiquinol-8 [cytoplasm] | several | - | - | -